One subsystem of ModelinRefCondition_4ahmmp (SystemsBioinformatics/cbmpy), a genome-scale metabolic model of an organism or community that the file does not name: 6 reactions.
The model file names no subsystems; reactions are grouped by the subsystem or pathway that their identifiers have in BiGG, VMH, KEGG or MetaCyc, so a group may be only a fragment of its pathway.

reaction | equation | compartment | EC | gene rule | PMID
Glutamate Decarboxylase | H+ + L-Glutamate => CO2 + 4-Aminobutanoate | cytosol | 4.1.1.15 | - | -
glutamate dehydrogenase (NADP) | H2O + NADP+ + L-Glutamate <=> H+ + NADPH + 2-Oxoglutarate + Ammonium | cytosol | 1.4.1.13, 1.4.1.3, 1.4.1.4 | - | -
glutamate synthase (NADH2) | H+ + NADH + 2-Oxoglutarate + L-Glutamine => NAD+ + 2 L-Glutamate | cytosol | 1.4.1.14 | - | -
glutamine synthetase | ATP + L-Glutamate + Ammonium => ADP + H+ + Phosphate + L-Glutamine | cytosol | 6.3.1.2 | - | -
glutaminase | H2O + L-Glutamine => L-Glutamate + Ammonium | cytosol | 1.4.1.13, 1.4.7.1, 3.5.1.2 | - | -
glutamyl-tRNA(Gln) amidotransferase | ATP + H2O + L-Glutamine + L-Glutamyl-tRNA(Gln) => ADP + H+ + Phosphate + L-Glutamate + L-Glutaminyl-tRNA(Gln) | cytosol | 6.3.5.7 | - | -

Subsystem: Glutamate metabolism